starch synthesis in an organism or community that the file does not name
Subsystem of Model Exported from COBRA Toolbox (emilpaulitz/PCM), a genome-scale metabolic model of an organism or community that the file does not name. It holds 5 reactions and 11 genes.

- beta-D-glucose 6-phosphate ⇌ Glucose 1-phosphate in the chloroplast. Phosphoglucomutase (EC 5.4.2.2), encoded by lcl_NC_033797.1_prot_XP_020261694.1_2759 or lcl_NC_033799.1_prot_XP_020268953.1_806 or lcl_NC_033801.1_prot_XP_020277160.1_3316.
- Adenosine 5-triphosphate + H+, proton + Glucose 1-phosphate → Diphosphate, Pyrophosphate + ADP-Glucose in the chloroplast. G1P adenylyltransferase (EC 2.7.7.27), encoded by (At1g05610 and At1g27680) or (At1g05610 and At2g21590) or (At1g05610 and At4g39210) or (At1g05610 and lcl_NC_033796.1_prot_XP_020258102.1_3502) or (At1g27680 and lcl_NC_033800.1_prot_XP_020273691.1_4434) or (At2g21590 and lcl_NC_033800.1_prot_XP_020273691.1_4434) or (At4g39210 and lcl_NC_033800.1_prot_XP_020273691.1_4434) or (lcl_NC_033796.1_prot_XP_020258102.1_3502 and lcl_NC_033800.1_prot_XP_020273691.1_4434).
- H2O, water + ADP-Glucose → Adenosine 5-diphosphate + H+, proton + Starch, X+1 glucose units in the chloroplast. starch synthase (EC 2.4.1.21), encoded by LOC109825695 or LOC109833869.
- ADP-Glucose + Starch, X+1 glucose units → Adenosine 5-diphosphate + H+, proton + Starch, X+2 glucose units in the chloroplast. starch synthase (EC 2.4.1.21), encoded by LOC109825695 or LOC109833869.
- ADP-Glucose + Starch, X+2 glucose units → Adenosine 5-diphosphate + H+, proton + Starch, X+3 glucose units in the chloroplast. starch synthase (EC 2.4.1.21), encoded by LOC109825695 or LOC109833869.